Organism: Rattus norvegicus
Category: Metabolic

Summary
A triglyceride (TG, triacylglycerol, TAG, or triacylglyceride) is an ester derived from glycerol and three fatty acids. Triglycerides are the main constituents of body fat in humans and other animals, as well as vegetable fat. They are also present in the blood to enable the bidirectional transference of adipose fat and blood glucose from the liver, and are a major component of human skin oils (Wikipedia). De novo biosynthesis of triglycerides is also known as the phosphatidic acid pathway, and it is mainly associated with the liver and adipose tissue. All membrane-localized enzymes are coloured dark green in the image. First, dihydroxyacetone phosphate (or glycerone phosphate) from glycolysis is used by the cytosolic enzyme glycerol-3-phosphate dehydrogenase [NAD(+)] to synthesize sn-glycerol 3-phosphate. Second, the mitochondrial outer membrane enzyme glycerol-3-phosphate acyltransferase esterifies an acyl-group to the sn-1 position of sn-glycerol 3-phosphate to form 1-acyl-sn-glycerol 3-phosphate (lysophosphatidic acid or LPA). The next three steps are localized to the endoplasmic reticulum membrane. The enzyme 1-acyl-sn-glycerol-3-phosphate acyltransferase converts LPA into phosphatidic acid (1,2-diacyl-sn-glycerol 3-phosphate) by esterifying an acyl-group to the sn-2 position of the glycerol backbone. Next, magnesium-dependent phosphatidate phosphatase catalyzes the conversion of phosphatidic acid into diacylglycerol. Last, the enzyme diacylglycerol O-acyltransferase synthesizes triacylglycerol from diacylglycerol and a fatty acyl-CoA.

Steps
1. NADH + Dihydroxyacetone phosphate + Hydrogen Ion => NAD + Glycerol 3-phosphate; catalysed by Glycerol-3-phosphate dehydrogenase [NAD(+)], cytoplasmic (Gpd1l)
2. Isotetracosanoyl-CoA + Glycerol 3-phosphate => Coenzyme A + LPA(i-24:0/0:0); catalysed by Glycerol-3-phosphate acyltransferase 2, mitochondrial (Gpat2)
3. Transport: LPA(i-24:0/0:0) [Mitochondrial Outer Membrane] => LPA(i-24:0/0:0) [Endoplasmic Reticulum Membrane]
4. Isopentadecanoyl-CoA + LPA(i-24:0/0:0) => Coenzyme A + PA(i-24:0/i-15:0); catalysed by 1-acylglycerol-3-phosphate O-acyltransferase 1
5. Water + PA(i-24:0/i-15:0) => DG(i-24:0/i-15:0/0:0) + Phosphate; catalysed by Lipin 2
6. Isopentadecanoyl-CoA + DG(i-24:0/i-15:0/0:0) => Coenzyme A + TG(i-24:0/i-15:0/i-15:0); catalysed by Diacylglycerol O-acyltransferase (Dgat1)

Linked pathways
Glycolysis via Dihydroxyacetone phosphate

Proteins
Glycerol-3-phosphate dehydrogenase [NAD(+)] (Gpd1l, D3ZAP9); Glycerol-3-phosphate acyltransferase 2, mitochondrial (Gpat2, D3ZI76); 1-acylglycerol-3-phosphate O-acyltransferase 1; Lipin 2; Diacylglycerol O-acyltransferase 1 (Dgat1, Q9ERM3)

Metabolites
Coenzyme A; DG(i-24:0/i-15:0/0:0); Dihydroxyacetone phosphate; Glycerol 3-phosphate; Hydrogen Ion; Isopentadecanoyl-CoA; Isotetracosanoyl-CoA; LPA(i-24:0/0:0); NAD; NADH; PA(i-24:0/i-15:0); Phosphate; TG(i-24:0/i-15:0/i-15:0); Water

Pathway: De Novo Triacylglycerol Biosynthesis TG(i-24:0/i-15:0/i-15:0) (SMP0108153, PW109194)